Tyrosine metabolism - Streptococcus mutans GS-5 (serotype c)
KEGG pathway smut00350
Organism: Streptococcus mutans GS-5 (serotype c) (Prokaryotes > Bacteria > Bacilli > Streptococcus)
The steps and any description are KEGG's general ones. This genome's genes are matched to them by orthology.
Class: Metabolism > Amino acid metabolism

Reactions:
  L-Tyrosine <=> 3-(4-Hydroxyphenyl)pyruvate. L-Tyrosine + 2-Oxoglutarate <=> 3-(4-Hydroxyphenyl)pyruvate + L-Glutamate (R00734, EC 2.6.1.9). Catalysed by histidinol-phosphate aminotransferase: SMUGS5_05700.
  Succinate semialdehyde => Succinate. Succinate semialdehyde + NAD+ + H2O <=> Succinate + NADH + H+ (R00713, EC 1.2.1.16). Catalysed by succinate-semialdehyde dehydrogenase / glutarate-semialdehyde dehydrogenase: SMUGS5_09575.
  Succinate semialdehyde => Succinate. Succinate semialdehyde + NADP+ + H2O <=> Succinate + NADPH + H+ (R00714, EC 1.2.1.16, 1.2.1.79). Catalysed by succinate-semialdehyde dehydrogenase / glutarate-semialdehyde dehydrogenase: SMUGS5_09575.
  3,4-Dihydroxyphenylethyleneglycol <=> 3,4-Dihydroxymandelaldehyde. 3,4-Dihydroxyphenylethyleneglycol + NAD+ <=> 3,4-Dihydroxymandelaldehyde + NADH + H+ (R04880, EC 1.1.1.1). Catalysed by S-(hydroxymethyl)glutathione dehydrogenase / alcohol dehydrogenase: SMUGS5_00510; acetaldehyde dehydrogenase / alcohol dehydrogenase: SMUGS5_00630.
